Organism: Bacteroides intestinalis
Category: Metabolic
Propagated by homology from PW002107

Summary
Lipoate is an essential cofactor for key enzymes of oxidative metabolism. Mechanism of lipoate biosynthesis is similar to biotin biosynthesis. Octanoyltransferase facilitates the tranfer of octanoate moiety from octanoate-ACP to particular lysyl residues in lipoate-dependent enzymes. This process regenerates the acyl-carrier in the process, and create an octanylated domains in lipoate-dependent enzymes. Lipoyl synthase combines with S-adenosyl-L-methionine to generate an active lipoylated domain by converting the octanoyl side chain to an active lipoyl. Lipoyl synthase also split S-Adenosyl methionine (AdoMet) into 5'-deoxyadenosyl radical (later becomes 5'-deoxyadenosine by abstracting a hydrogen from a C-H bond) and L-methionine. L-methionine will undergo S-Adenosyl-L-Methionine Biosynthesis.

Pathway: Lipoate Biosynthesis and Incorporation I (PW319409)